Glyoxylate and dicarboxylate metabolism in Proteus mirabilis (strain HI4320)
Subsystem of Path2Models BMID000000141829, a genome-scale metabolic model of Proteus mirabilis (strain HI4320). It holds 22 reactions and 35 genes.
The model assigns no subsystems; reactions are grouped by the KEGG pathway of their KEGG reaction, so a group may be only a fragment of its pathway. Arrows are two-way because the pipeline did not curate directions.

reaction | equation | compartment | EC | gene rule | PMID
MNXR30609_i: isocitrate hydro-lyase (cis-aconitate-forming) | H2O + cis-aconitate(3-) <=> isocitrate(3-) | intracellular | 4.2.1.3 | acnA or acnB | -
MNXR31733_i: isocitrate glyoxylate-lyase (succinate-forming) | isocitrate(3-) <=> succinate(2-) + glyoxylate | intracellular | 4.1.3.1 | aceA | -
MNXR3388_i: acetyl-CoA:glyoxylate C-acetyltransferase (thioester-hydrolysing, carboxymethyl-forming) | H2O + acetyl-CoA(4-) + glyoxylate <=> H(+) + CoA + (S)-malate | intracellular | 2.3.3.9, 4.1.3.2 | aceB or MetaCyc_GJIW_2813_MONOMER | -
MNXR3464_i: (S)-malate:NAD+ oxidoreductase | H(+) + NADH(2-) + oxaloacetate <=> NAD(+) + (S)-malate | intracellular | 1.1.1.299, 1.1.1.37, 1.1.1.38 | mdh | -
MNXR2769_i: D-Glycerate:NAD+ 2-oxidoreductase | H(+) + NADH(2-) + 3-hydroxypyruvate <=> D-glycerate + NAD(+) | intracellular | 1.1.1.26, 1.1.1.29, 1.1.1.79, 1.1.1.81 | ghrA | -
MNXR2756_i: ATP:(R)-glycerate 3-phosphotransferase | H(+) + 3-phospho-D-glycerate + ADP <=> D-glycerate + ATP | intracellular | 2.7.1.31 | PMI_RS17960 or MetaCyc_GJIW_3697_MONOMER | -
MNXR3016_i: D-Glycerate:NADP+ 2-oxidoreductase | H(+) + 3-hydroxypyruvate + NADPH <=> D-glycerate + NADP(+) | intracellular | 1.1.1.79, 1.1.1.81, 1.1.1.92 | ghrA | -
MNXR2760_i: glycolate:NADP+ oxidoreductase | H(+) + NADPH + glyoxylate <=> glycolate + NADP(+) | intracellular | 1.1.1.26, 1.1.1.79 | ghrA | -
MNXR4193_i: 2-Phosphoglycolate phosphohydrolase | H2O + 2-phosphonatoglycolate(3-) <=> glycolate + phosphate | intracellular | 3.1.3.18 | PMI_RS14995 or MetaCyc_GJIW_3089_MONOMER | -
MNXR2764_i: Glycolate:oxygen 2-oxidoreductase | hydrogen peroxide + glyoxylate <=> glycolate + dioxygen | intracellular | 1.1.3.-, 1.1.3.15 | ghrA | -
MNXR2759_i: Glycolate:NAD+ oxidoreductase | H(+) + NADH(2-) + glyoxylate <=> glycolate + NAD(+) | intracellular | 1.1.1.26, 1.1.1.29, 1.1.1.79 | ghrA | -
MNXR56637_i: glycolate:acceptor 2-oxidoreductase | AH2 + glyoxylate <=> glycolate + an oxidized electron acceptor | intracellular | 1.1.99.14 | ghrA | -
MNXR2200_i: Formate:NAD+ oxidoreductase | formate + NAD(+) <=> NADH(2-) + CO(2) | intracellular | 1.2.1.2 | fdhF or fdoI or fdxH or fdnG or fdhF or MetaCyc_GJIW_3036_MONOMER | -
MNXR2758_i: glycine synthase | glycine + (6S)-5,6,7,8-tetrahydrofolate + NAD(+) <=> NADH(2-) + CO(2) + NH4(+) + (6R)-5,10-methylenetetrahydrofolate | intracellular | 1.4.4.2, 1.8.1.4, 2.1.2.10 | gcvH or gcvT or MetaCyc_GJIW_2058_MONOMER | -
MNXR2619_i: 5,10-Methylenetetrahydrofolate:glycine hydroxymethyltransferase | (6R)-5,10-methylenetetrahydrofolate + H2O + glycine <=> L-serine + (6S)-5,6,7,8-tetrahydrofolate | intracellular | 2.1.2.1 | glyA or gcvT or MetaCyc_GJIW_1903_MONOMER | -
MNXR5465_i: L-Serine:glyoxylate aminotransferase | L-serine + glyoxylate <=> glycine + 3-hydroxypyruvate | intracellular | 2.6.1.45 | glyA | -
MNXR2317_i: 10-Formyltetrahydrofolate amidohydrolase | H2O + 10-formyltetrahydrofolate(2-) <=> H(+) + formate + (6S)-5,6,7,8-tetrahydrofolate | intracellular | 3.5.1.10 | purU or MetaCyc_GJIW_1504_MONOMER | -
MNXR32767_i: L-Glutamate:ammonia ligase (ADP-forming) | H(+) + L-glutamine zwitterion + ADP + phosphate <=> NH4(+) + ATP + L-glutamate | intracellular | 6.3.1.2 | glnA or glsB or MetaCyc_GJIW_2939_MONOMER | -
MNXR1045_i: hydrogen-peroxide:hydrogen-peroxide oxidoreductase | 2 H2O + dioxygen <=> 2 hydrogen peroxide | intracellular | 1.11.1.21, 1.11.1.6 | PMI_RS08540 or MetaCyc_GJIW_1768_MONOMER | -
MNXR1487_i: 4-hydroxy-2-oxoglutarate glyoxylate-lyase (pyruvate-forming) | pyruvate + glyoxylate <=> 4-hydroxy-2-oxoglutarate(2-) | intracellular | 4.1.1.3, 4.1.2.14, 4.1.3.16 | PMI_RS10580 or PMI_RS13610 | -
MNXR443_i: citrate hydro-lyase (cis-aconitate-forming) | H2O + cis-aconitate(3-) <=> citrate | intracellular | 4.2.1.3, 4.2.1.4 | acnA or acnB or MetaCyc_GJIW_1328_MONOMER or MetaCyc_GJIW_2078_MONOMER | -
MNXR1298_i: acetyl-CoA:oxaloacetate C-acetyltransferase (thioester-hydrolysing) | H2O + acetyl-CoA(4-) + oxaloacetate <=> H(+) + CoA + citrate | intracellular | 2.3.3.1, 2.3.3.3, 4.1.3.7 | PMI_RS02775 or PMI_RS01120 or MetaCyc_GJIW_577_MONOMER | -

Genes: acnA, acnB, MetaCyc_GJIW_1328_MONOMER, MetaCyc_GJIW_2078_MONOMER, PMI_RS02775, PMI_RS01120, MetaCyc_GJIW_577_MONOMER, mdh, glnA, glsB, MetaCyc_GJIW_2939_MONOMER, PMI_RS17960, MetaCyc_GJIW_3697_MONOMER, glyA, gcvT, MetaCyc_GJIW_1903_MONOMER, ghrA, aceB, MetaCyc_GJIW_2813_MONOMER, PMI_RS10580, PMI_RS13610, aceA, purU, MetaCyc_GJIW_1504_MONOMER, fdhF, fdoI, fdxH, fdnG, MetaCyc_GJIW_3036_MONOMER, PMI_RS14995, MetaCyc_GJIW_3089_MONOMER, gcvH, MetaCyc_GJIW_2058_MONOMER, PMI_RS08540, MetaCyc_GJIW_1768_MONOMER